One subsystem of S. aureus iSB619 (desmondlun/MOST), a genome-scale metabolic model of Staphylococcus aureus subsp. aureus N315: 3 reactions and 4 genes.

1. _6-phospho-beta-galactosidase, EC 3.2.1.85
   H2O + Lactose-6-phosphate => D-Galactose 6-phosphate + D-Glucose  (model)
   Genes: SA1991

2. galactose-6-phosphate isomerase, EC 5.3.1.26
   D-Galactose 6-phosphate <=> D-Tagatose 6-phosphate  (model)
   Genes: (SA1996) and (SA1997)

3. raffinose hydrolyzing enzyme, EC 3.2.1.26
   H2O + Raffinose => D-Fructose + Melibiose  (model)
   Genes: SA1846

Subsystem: Galactose metabolism